A KEGG organism pathway
Organism: Gardnerella vaginalis ATCC 14019 (Prokaryotes > Bacteria > Actinomycetota > Gardnerella)
The steps and any description are KEGG's general ones. This genome's genes are matched to them by orthology.

[Genes]
- HMPREF0421_20186: BNR/Asp-box repeat protein [K01186; EC 3.2.1.18]
- HMPREF0421_20100: Beta galactosidase small chain [K01190; EC 3.2.1.23]
- HMPREF0421_21247: Beta galactosidase small chain [K12111; EC 3.2.1.23]
- HMPREF0421_21246: hypothetical protein [K12112]
- HMPREF0421_20907: glycosyl hydrolase family 38 N-terminal domain protein [K01191; EC 3.2.1.24]
- HMPREF0421_20101: hypothetical protein [K01206; EC 3.2.1.51]

The pathway described above: Other glycan degradation - Gardnerella vaginalis ATCC 14019
KEGG pathway gvg00511
Class: Metabolism > Glycan biosynthesis and metabolism
